Valine, leucine, and isoleucine metabolism in an organism or community that the file does not name
Subsystem of 761 (emmaatlls/git_repository_emma), a genome-scale metabolic model of an organism or community that the file does not name. It holds 22 reactions and 36 genes.
The model file names no subsystems; reactions are grouped by the subsystem or pathway that their identifiers have in BiGG, VMH, KEGG or MetaCyc, so a group may be only a fragment of its pathway.

1. 3-hydroxyisobutyryl-CoA hydrolase, EC 3.1.2.4
   (S)-3-Hydroxyisobutyryl-CoA + H2O => 3-Hydroxy-2-methylpropanoate + CoA + H+  (cytosol)

2. 3-hydroxyisobutyrate dehydrogenase, EC 1.1.1.35
   3-Hydroxy-2-methylpropanoate + NAD+ => H+ + (S)-Methylmalonate semialdehyde + NADH  (cytosol)
   Genes: CMKDEE_01193 or CMKDEE_02983

3. L 3 aminoisobutyrate transaminase
   L-Alanine + (S)-Methylmalonate semialdehyde <=> L-3-Amino-isobutanoate + Pyruvate  (cytosol)
   Genes: CMKDEE_03886

4. 2-aceto-2-hydroxybutanoate synthase, EC 2.2.1.6
   2-Oxobutanoate + H+ + Pyruvate => (S)-2-Aceto-2-hydroxybutanoate + CO2  (cytosol)
   Genes: CMKDEE_01399 or CMKDEE_01962 or CMKDEE_04041 or (CMKDEE_01399 and CMKDEE_01400)

5. Ketol-acid reductoisomerase (2-Acetolactate), EC 1.1.1.86
   (S)-2-Aceto-2-hydroxybutanoate + H+ + NADPH <=> (R)-2,3-Dihydroxy-3-methylpentanoate + NADP+  (cytosol)
   Genes: CMKDEE_01401 or CMKDEE_03257

6. Dihydroxy-acid dehydratase (2,3-dihydroxy-3-methylpentanoate), EC 4.2.1.9
   (R)-2,3-Dihydroxy-3-methylpentanoate => (S)-3-Methyl-2-oxopentanoate + H2O  (cytosol)
   Genes: CMKDEE_00161 or CMKDEE_00472 or CMKDEE_00759 or CMKDEE_03208

7. Isoleucine transaminase, EC 2.6.1.42
   2-Oxoglutarate + L-Isoleucine <=> (S)-3-Methyl-2-oxopentanoate + L-Glutamate  (cytosol)
   Genes: CMKDEE_00316

8. Leucine transaminase, EC 2.6.1.42, 2.6.1.6, 2.6.1.67
   2-Oxoglutarate + L-Leucine <=> 4-Methyl-2-oxopentanoate + L-Glutamate  (cytosol)
   Genes: CMKDEE_00316

9. Acetolactate synthase, EC 2.2.1.6
   H+ + 2 Pyruvate => (S)-2-Acetolactate + CO2  (cytosol)
   Genes: CMKDEE_01399 or CMKDEE_01962 or CMKDEE_04041 or (CMKDEE_01399 and CMKDEE_01400)

10. Ketol-acid reductoisomerase (2,3-dihydroxy-3-methylbutanoate), EC 1.1.1.383, 1.1.1.86
   (R)-2,3-Dihydroxy-3-methylbutanoate + NADP+ <=> (S)-2-Acetolactate + H+ + NADPH  (cytosol)
   Genes: CMKDEE_01401 or CMKDEE_03257

11. Valine-pyruvate aminotransferase, EC 2.6.1.66
   3-Methyl-2-oxobutanoate + L-Alanine <=> Pyruvate + L-Valine  (cytosol)
   Genes: CMKDEE_02713

12. Acyl CoA dehydrogenase  isobutyryl CoA, EC 1.3.99.2
   2 Isobutyryl-CoA + O2 => 2 2-Methylprop-2-enoyl-CoA + 2 H2O  (cytosol)
   Genes: CMKDEE_04251 or CMKDEE_04252

13. Dihydroxy-acid dehydratase (2,3-dihydroxy-3-methylbutanoate), EC 4.2.1.9
   (R)-2,3-Dihydroxy-3-methylbutanoate => 3-Methyl-2-oxobutanoate + H2O  (cytosol)
   Genes: CMKDEE_00161 or CMKDEE_00472 or CMKDEE_00759 or CMKDEE_03208

14. 2-isopropylmalate synthase, EC 2.3.3.13
   3-Methyl-2-oxobutanoate + Acetyl-CoA + H2O => 3-Carboxy-3-hydroxy-4-methylpentanoate + CoA + H+  (cytosol)
   Genes: CMKDEE_01372 or CMKDEE_02843

15. 2-isopropylmalate hydratase, EC 4.2.1.33
   2-Isopropylmaleate + H2O <=> 3-Carboxy-3-hydroxy-4-methylpentanoate  (cytosol)
   Genes: CMKDEE_00901 or CMKDEE_03428 or CMKDEE_03429 or CMKDEE_03825 or CMKDEE_04809 or (CMKDEE_00503 and CMKDEE_00504) or (CMKDEE_00504 and CMKDEE_03429) or (CMKDEE_00901 and CMKDEE_00903)

16. 3-isopropylmalate dehydrogenase, EC 1.1.1.85
   3-Carboxy-2-hydroxy-4-methylpentanoate + NAD+ => 3-Carboxy-4-methyl-2-oxopentanoate + H+ + NADH  (cytosol)
   Genes: CMKDEE_00904 or CMKDEE_02638 or CMKDEE_04807

17. 2-Oxo-4-methyl-3-carboxypentanoate decarboxylation, EC 1.1.1.85
   3-Carboxy-4-methyl-2-oxopentanoate + H+ => 4-Methyl-2-oxopentanoate + CO2  (cytosol)
   Genes: none (spontaneous)

18. 3-isopropylmalate dehydratase, EC 4.2.1.33
   3-Carboxy-2-hydroxy-4-methylpentanoate <=> 2-Isopropylmaleate + H2O  (cytosol)
   Genes: CMKDEE_00901 or CMKDEE_03428 or CMKDEE_03429 or CMKDEE_03825 or CMKDEE_04809 or (CMKDEE_00503 and CMKDEE_00504) or (CMKDEE_00504 and CMKDEE_03429) or (CMKDEE_00901 and CMKDEE_00903)

19. MB2CFO
   FAD + 2-methylbutanoyl-CoA => Trans-2-Methylbut-2-enoyl-CoA + FADH2 + 4 H+  (cytosol)
   Genes: CMKDEE_01564 or CMKDEE_03432

20. Methylmalonate semialdehyde dehydrogenase, EC 1.2.1.27
   2-Methyl-3-oxopropanoate + CoA + NAD+ => CO2 + NADH + Propanoyl-CoA  (cytosol)
   Genes: CMKDEE_03887

21. L-threonine deaminase, EC 4.3.1.19
   L-Threonine => 2-Oxobutanoate + Ammonium  (cytosol)
   Genes: CMKDEE_01890 or CMKDEE_02718 or CMKDEE_04097

22. Isoleucine biosynthesi step i
   2-Oxobutanoate + Hydroxy ethyl Thiamin diphosphate => (S)-2-Aceto-2-hydroxybutanoate + Thiamine diphosphate  (cytosol)
   Genes: CMKDEE_01399